A KEGG organism pathway
Organism: Kitasatospora sp. CMC57 (Prokaryotes > Bacteria > Actinomycetota > Kitasatospora)
Derived from the reference map by orthology, which does not show that the pathway is active here.
Only part of this genome's gene assignments is listed here.

Reactions
Acetyl-CoA <=> Acetyl phosphate. Acetyl-CoA + Orthophosphate <=> CoA + Acetyl phosphate (R00230, EC 2.3.1.8). Catalysed by phosphate acetyltransferase: pta (KCMC57_up23500).
Taurine => 5-L-Glutamyl-taurine. (5-L-Glutamyl)-peptide + Taurine <=> Peptide + 5-L-Glutamyl-taurine (R01687, EC 2.3.2.2). Catalysed by gamma-glutamyltranspeptidase / glutathione hydrolase: ggt (KCMC57_up11440).
L-Alanine <=> Pyruvate. L-Alanine + NAD+ + H2O <=> Pyruvate + Ammonia + NADH + H+ (R00396, EC 1.4.1.1). Catalysed by alanine dehydrogenase: ald (KCMC57_up17350).

Name of this pathway: Taurine and hypotaurine metabolism - Kitasatospora sp. CMC57
KEGG pathway kic00430
Class: Metabolism > Metabolism of other amino acids

Modules complete in this genome
Phosphate acetyltransferase-acetate kinase pathway, acetyl-CoA => acetate (M00579)
